Pyruvate metabolism in Caenorhabditis elegans
Subsystem of Path2Models BMID000000141468, a genome-scale metabolic model of Caenorhabditis elegans. It holds 31 reactions and 33 genes.
The model assigns no subsystems; reactions are grouped by the KEGG pathway of their KEGG reaction, so a group may be only a fragment of its pathway. Arrows are two-way because the pipeline did not curate directions.

reaction | equation | compartment | EC | gene rule | PMID
Succinate:ubiquinone oxidoreductase | succinate(2-) + Ubiquinone <=> Ubiquinol + fumarate(2-) | intracellular | 1.3.5.1 | CELE_C03G5_1 or CELE_C34B2_7 or CELE_F33A8_5 or CELE_F42A8_2 or CELE_T07C4_7 | -
(S)-malate hydro-lyase (fumarate-forming) | H2O + fumarate(2-) <=> (S)-malate | intracellular | 4.2.1.2 | CELE_H14A12_2 | -
(S)-malate:NAD+ oxidoreductase | H(+) + NADH(2-) + oxaloacetate <=> NAD(+) + (S)-malate | intracellular | 1.1.1.299, 1.1.1.37, 1.1.1.38 | CELE_F20H11_3 or CELE_F46E10_10 | -
(S)-Malate:NADP+ oxidoreductase(oxaloacetate-decarboxylating) | CO(2) + pyruvate + NADPH <=> NADP(+) + (S)-malate | intracellular | 1.1.1.38, 1.1.1.39, 1.1.1.40, 4.1.1.3 | CELE_Y48B6A_12 | -
(S)-malate:NAD+ oxidoreductase (decarboxylating) | NAD(+) + (S)-malate <=> NADH(2-) + CO(2) + pyruvate | intracellular | 1.1.1.38, 1.1.1.39, 1.1.1.40, 4.1.1.3 | CELE_Y48B6A_12 | -
pyruvate:thiamin diphosphate acetaldehydetransferase (decarboxylating) | H(+) + H(+) + pyruvate + Thiamine diphosphate <=> CO(2) + 2-Hydroxyethyl-ThPP | intracellular | 1.2.4.1, 2.2.1.6, 4.1.1.1 | CELE_C04C3_3 or CELE_T05H10_6 | -
R03270 | H(+) + [Dihydrolipoyllysine-residue acetyltransferase] S-acetyldihydrolipoyllysine + Thiamine diphosphate <=> 2-Hydroxyethyl-ThPP + Enzyme N6-(lipoyl)lysine | intracellular | 1.2.4.1 | CELE_C04C3_3 or CELE_T05H10_6 | -
enzyme N6-(dihydrolipoyl)lysine:NAD+ oxidoreductase | H(+) + NADH(2-) + Enzyme N6-(lipoyl)lysine <=> dihydrolipoylprotein + NAD(+) | intracellular | 1.8.1.4 | CELE_LLC1_3 or CELE_T22B11_5 or CELE_W02F12_5 | -
acetyl-CoA:enzyme N6-(dihydrolipoyl)lysine S-acetyltransferase | dihydrolipoylprotein + acetyl-CoA(4-) <=> CoA + [Dihydrolipoyllysine-residue acetyltransferase] S-acetyldihydrolipoyllysine | intracellular | 2.3.1.12 | CELE_C30H6_7 or CELE_F23B12_5 | -
Acetaldehyde:NAD+ oxidoreductase | H2O + acetaldehyde + NAD(+) <=> 2 H(+) + NADH(2-) + acetate | intracellular | 1.17.1.4, 1.2.1.18, 1.2.1.19, 1.2.1.21, 1.2.1.22, 1.2.1.24, 1.2.1.28, 1.2.1.3, 1.2.1.31, 1.2.1.32, 1.2.1.36, 1.2.1.39, 1.2.1.41, 1.2.1.46, 1.2.1.47, 1.2.1.48, 1.2.1.5, 1.2.1.69, 1.2.1.8, 1.5.1.12 | CELE_F01F1_6 or CELE_F54D8_3 or CELE_T05H4_13 or CELE_Y69F12A_2 or CELE_T08B1_3 | -
Acetaldehyde:NADP+ oxidoreductase | H2O + NADP(+) + acetaldehyde <=> 2 H(+) + acetate + NADPH | intracellular | 1.2.1.3, 1.2.1.4, 1.2.1.5 | CELE_T08B1_3 or CELE_F01F1_6 or CELE_F54D8_3 or CELE_T05H4_13 or CELE_Y69F12A_2 | -
ATP:acetate adenylyltransferase | H(+) + acetate + ATP <=> diphosphate(3-) + acetyl AMP | intracellular | 6.2.1.1 | CELE_C36A4_9 | -
acetyl adenylate:CoA acetyltransferase | H(+) + AMP + acetyl-CoA(4-) <=> CoA + acetyl AMP | intracellular | 6.2.1.1 | CELE_C36A4_9 | -
Acetate:CoA ligase (ADP-forming) | CoA + acetate + ATP <=> acetyl-CoA(4-) + ADP + phosphate | intracellular | 6.2.1.13 | CELE_C36A4_9 | -
Acetyl-CoA:acetyl-CoA C-acetyltransferase | CoA + acetoacetyl-CoA(4-) <=> 2 acetyl-CoA(4-) | intracellular | 2.3.1.16, 2.3.1.9 | CELE_T02G5_7 or CELE_T02G5_8 | -
Acetyl-CoA:formate C-acetyltransferase | CoA + pyruvate <=> acetyl-CoA(4-) + formate | intracellular | 1.97.1.4, 2.3.1.54 | CELE_C04C3_3 or CELE_C30H6_7 or CELE_F23B12_5 or CELE_LLC1_3 or CELE_T05H10_6 | -
pyruvate:ferredoxin 2-oxidoreductase (CoA-acetylating) | H(+) + CO(2) + reduced ferredoxin + acetyl-CoA(4-) <=> CoA + oxidized ferredoxin + pyruvate | intracellular | 1.2.7.-, 1.2.7.1 | CELE_C04C3_3 or CELE_C30H6_7 or CELE_F23B12_5 or CELE_LLC1_3 or CELE_T05H10_6 | -
(S)-Lactate:NAD+ oxidoreductase | H(+) + NADH(2-) + pyruvate <=> (S)-lactate + NAD(+) | intracellular | 1.1.1.27 | CELE_F13D12_2 | -
(S)-Lactate:ferricytochrome-c 2-oxidoreductase | 2 H(+) + pyruvate + 2 ferrocytochrome c <=> (S)-lactate + 2 ferricytochrome c | intracellular | 1.1.2.3 | CELE_F13D12_2 | -
(R)-Lactate:ferricytochrome-c 2-oxidoreductase | 2 H(+) + pyruvate + 2 ferrocytochrome c <=> 2 ferricytochrome c + (R)-lactate | intracellular | 1.1.2.4 | CELE_F32D8_12 | -
(R)-S-Lactoylglutathione hydrolase | H(+) + (R)-lactate + glutathione <=> (R)-S-lactoylglutathionate(1-) + H2O | intracellular | 3.1.2.6 | CELE_Y17G7B_3 | -
(S)-Lactate:oxaloacetate oxidoreductase | pyruvate + (S)-malate <=> (S)-lactate + oxaloacetate | intracellular | 1.1.99.7 | CELE_F13D12_2 | -
GTP:oxaloacetate carboxy-lyase (adding GTP;phosphoenolpyruvate-forming) | H(+) + oxaloacetate + GTP <=> CO(2) + GDP(2-) + phosphoenolpyruvate | intracellular | 4.1.1.32 | CELE_R11A5_4 or CELE_W05G11_6 | -
ITP:oxaloacetate carboxy-lyase (adding ITP; phosphoenolpyruvate-forming) | H(+) + CO(2) + phosphoenolpyruvate + IDP <=> ITP(3-) + oxaloacetate | intracellular | 4.1.1.32, 4.1.1.49 | CELE_R11A5_4 or CELE_W05G11_6 | -
Pyruvate:carbon-dioxide ligase (ADP-forming) | pyruvate + ATP + bicarbonate <=> H(+) + oxaloacetate + ADP + phosphate | intracellular | 6.4.1.1 | CELE_D2023_2 | -
ATP:oxaloacetate carboxy-lyase (transphosphorylating;phosphoenolpyruvate-forming) | CO(2) + ADP + phosphoenolpyruvate <=> ATP + oxaloacetate | intracellular | 4.1.1.49 | CELE_R11A5_4 or CELE_W05G11_6 | -
phosphate:oxaloacetate carboxy-lyase (adding phosphate;phosphoenolpyruvate-forming) | H(+) + oxaloacetate + phosphate <=> CO(2) + H2O + phosphoenolpyruvate | intracellular | 4.1.1.31 | CELE_R11A5_4 or CELE_W05G11_6 | -
oxaloacetate carboxy-lyase (pyruvate-forming) | H(+) + oxaloacetate <=> CO(2) + pyruvate | intracellular | 1.1.1.38, 1.1.1.40, 4.1.1.-, 4.1.1.3 | CELE_D2023_2 | -
ATP:pyruvate 2-O-phosphotransferase | pyruvate + ATP <=> H(+) + ADP + phosphoenolpyruvate | intracellular | 2.7.1.40 | CELE_F25H5_3 or CELE_ZK593_1 or CELE_F25H2_5 | -
NTP:pyruvate O2-phosphotransferase | pyruvate + ribonucleoside triphosphate <=> ribonucleoside diphosphate + phosphoenolpyruvate | intracellular | 2.7.1.40 | CELE_F25H5_3 or CELE_ZK593_1 | -
ATP:pyruvate,water phosphotransferase | H2O + pyruvate + ATP <=> 2 H(+) + AMP + phosphoenolpyruvate + phosphate | intracellular | 2.7.9.2 | CELE_F25H5_3 or CELE_ZK593_1 | -

Genes: CELE_F01F1_6, CELE_F54D8_3, CELE_T05H4_13, CELE_Y69F12A_2, CELE_T08B1_3, CELE_C04C3_3, CELE_T05H10_6, CELE_C30H6_7, CELE_F23B12_5, CELE_F13D12_2, CELE_F25H5_3, CELE_ZK593_1, CELE_F25H2_5, CELE_LLC1_3, CELE_T22B11_5, CELE_W02F12_5, CELE_R11A5_4, CELE_W05G11_6, CELE_C03G5_1, CELE_C34B2_7, CELE_F33A8_5, CELE_F42A8_2, CELE_T07C4_7, CELE_H14A12_2, CELE_F20H11_3, CELE_F46E10_10, CELE_D2023_2, CELE_T02G5_7, CELE_T02G5_8, CELE_F32D8_12, CELE_Y17G7B_3, CELE_Y48B6A_12, CELE_C36A4_9